Listeria_monocytogenes_FSL_J1-194_SEED_model (yw595/SEED): Pyruvate metabolism I: anaplerotic reactions, PEP
Organism: Listeria monocytogenes
4 reactions and 7 genes.

1. (S)-Malate:NADP+ oxidoreductase(oxaloacetate-decarboxylating) (rxn00159), EC 1.1.1.39
   NAD + L-Malate => NADH + CO2 + Pyruvate  (cytosol)
   Genes: peg.1945

2. ATP:pyruvate,orthophosphate phosphotransferase (rxn00151), EC 2.7.9.1
   ATP + Phosphate + Pyruvate + H+ <=> PPi + AMP + Phosphoenolpyruvate  (cytosol)
   Genes: (peg.1882) or (peg.1883) or (peg.1884)

3. ATP:pyruvate O2-phosphotransferase (rxn00148), EC 2.7.1.40
   ATP + Pyruvate <=> ADP + Phosphoenolpyruvate  (cytosol)
   Genes: peg.1512

4. Pyruvate:carbon-dioxide ligase (ADP-forming) (rxn00250), EC 6.4.1.1
   ATP + Pyruvate + H2CO3 <=> ADP + Phosphate + Oxaloacetate + H+  (cytosol)
   Genes: (peg.870) or (peg.871)